KBase model GCF_000007705.1: Glutathione metabolism
Organism: Chromobacterium violaceum ATCC 12472
4 reactions and 10 genes.
The model file names no subsystems; reactions are grouped by the subsystem or pathway that their identifiers have in BiGG, VMH, KEGG or MetaCyc, so a group may be only a fragment of its pathway.

1. gamma-L-Glutamyl-L-cysteine:glycine ligase (ADP-forming), EC 6.3.2.3
   ATP + Glycine + gamma-Glutamylcysteine => ADP + Phosphate + GSH + H+  (cytosol)
   Genes: gshB

2. Glutathione:hydrogen-peroxide oxidoreductase, EC 1.11.1.9
   H2O2 + 2 GSH => 2 H2O + Oxidized glutathione  (cytosol)
   Genes: CV_RS17600 and CV_RS05425 and CV_RS18740

3. glutathione gamma-glutamylaminopeptidase, EC 2.3.2.2, 3.4.19.13
   H2O + GSH <=> L-Glutamate + Cys-Gly  (cytosol)
   Genes: ggt

4. L-cysteinylglycine dipeptidase, EC 3.4.11.1, 3.4.11.2, 3.4.11.23
   H2O + Cys-Gly <=> Glycine + L-Cysteine  (cytosol)
   Genes: (map and map) or CV_RS14260 or pepN or CV_RS13205 or CV_RS20005 or CV_RS20005

Genes: gshB, map, CV_RS14260, pepN, CV_RS13205, CV_RS20005, CV_RS17600, CV_RS05425, CV_RS18740, ggt